model_PCC7942_3HPP_SER_DEL_SOLARIS (yazid-hoblos/SOLARIS): Amino Acid Metabolism
Organism: an organism or community that the file does not name
6 reactions and 7 genes.
The model file names no subsystems; reactions are grouped by the subsystem or pathway that their identifiers have in BiGG, VMH, KEGG or MetaCyc, so a group may be only a fragment of its pathway.

- N2-Acetyl-L-ornithine + L-Glutamate -> N-Acetyl-L-glutamate + Ornithine in the cytosol. Ornithine transacetylase (EC 2.3.1.35), encoded by SYNPCC7942_RS09615.
- L-Alanine + H2O + NAD+ <-> H+ + NADH + Ammonium + Pyruvate in the cytosol. L-alanine dehydrogenase (EC 1.4.1.1), encoded by SYNPCC7942_RS08945.
- Acetyl-CoA + H2O + Pyruvate -> Citramalate + CoA + H+ in the cytosol. Citramalate synthase, encoded by SYNPCC7942_RS02185 or SYNPCC7942_RS07215.
- Citramalate <-> Citraconate + H2O in the cytosol. Citramalate dehydratase, encoded by SYNPCC7942_RS09625 and SYNPCC7942_RS12945.
- Citraconate + H2O <-> D-erythro-3-Methylmalate in the cytosol. 3-methylmalate hydratase (EC 4.2.1.35), encoded by SYNPCC7942_RS09625 and SYNPCC7942_RS12945.
- L-Glutamate + H2O + H+ + 2,3,4,5-Tetrahydrodipicolinate -> LL-2,6-Diaminoheptanedioate + 2-Oxoglutarate in the cytosol. LL-diaminopimelate aminotransferase (EC 2.6.1.83), encoded by SYNPCC7942_RS04400.

Genes: SYNPCC7942_RS09615, SYNPCC7942_RS08945, SYNPCC7942_RS09625, SYNPCC7942_RS12945, SYNPCC7942_RS04400, SYNPCC7942_RS02185, SYNPCC7942_RS07215